AGORA2 Escherichia coli KTE234: Others
Organism: Escherichia coli KTE234
6 reactions and 8 genes.

- L-Carnitinyl-CoA <=> crotonobetainyl-CoA + Water in the cytosol. Carnityl-CoA dehydratse (EC 4.2.1.149), encoded by WP_001295419.1 or A193_RS19490.
- 2,3-Dihydroxybenzoate + ATP + proton => (2,3-Dihydroxybenzoyl)adenylate + Diphosphate in the cytosol. 2,3-dihydroxybenzoate adenylate synthase (EC 2.7.7.58), encoded by A193_RS17130.
- L-Arginyl-Protein + Water + proton <=> Ammonium + Protein L-citrulline in the cytosol. Protein arginine iminohydrolase, encoded by A193_RS17435.
- Nicotinamide adenine dinucleotide phosphate + Protein dithiol <=> proton + Nicotinamide adenine dinucleotide phosphate - reduced + Protein disulfide in the cytosol. NADPH protein-disulfide oxidoreductase, encoded by A193_RS20790.
- ATP + Dephospho-CoA + proton <=> Adenine + 2-(5-triphosphoribosyl)-3-dephospho-CoA in the cytosol. triphosphoribosyl-dephospho-CoA synthase, encoded by WP_001295473.1 or A193_RS07355.
- Water + Peptide-L-methionine + Oxidized thioredoxin <=> Peptide-L-methionine (R)-S-oxide + Reduced thioredoxin in the cytosol. Peptide-methionine thioredoxin-disulfide S-oxidoreductase, encoded by A193_RS11200.

Genes: WP_001295419.1, A193_RS19490, A193_RS17130, A193_RS17435, A193_RS20790, WP_001295473.1, A193_RS07355, A193_RS11200